Cardiolipin Biosynthesis CL(i-12:0/i-12:0/i-22:0/18:2(9Z,11Z)) (SMP0051350, PW052258)

Organism: Homo sapiens
Category: Disease

Description:
Cardiolipin (CL) is an important component of the inner mitochondrial membrane where it constitutes about 20% of the total lipid composition. It is essential for the optimal function of numerous enzymes that are involved in mitochondrial energy metabolism. (Wikipedia) Cardiolipin biosynthesis occurs mainly in the mitochondria, but there also exists an alternative synthesis route for CDP-diacylglycerol that takes place in the endoplasmic reticulum. This second route may supplement this pathway. All membrane-localized enzymes are coloured dark green in the image. First, dihydroxyacetone phosphate (or glycerone phosphate) from glycolysis is used by the cytosolic enzyme glycerol-3-phosphate dehydrogenase [NAD(+)] to synthesize sn-glycerol 3-phosphate. Second, the mitochondrial outer membrane enzyme glycerol-3-phosphate acyltransferase esterifies an acyl-group to the sn-1 position of sn-glycerol 3-phosphate to form 1-acyl-sn-glycerol 3-phosphate (lysophosphatidic acid or LPA). Third, the enzyme 1-acyl-sn-glycerol-3-phosphate acyltransferase converts LPA into phosphatidic acid (PA or 1,2-diacyl-sn-glycerol 3-phosphate) by esterifying an acyl-group to the sn-2 position of the glycerol backbone. PA is then transferred to the inner mitochondrial membrane to continue cardiolipin synthesis. Fourth, magnesium-dependent phosphatidate cytidylyltransferase catalyzes the conversion of PA into CDP-diacylglycerol. Fifth, CDP-diacylglycerol--glycerol-3-phosphate 3-phosphatidyltransferase synthesizes phosphatidylglycerophosphate (PGP). Sixth, phosphatidylglycerophosphatase and protein-tyrosine phosphatase dephosphorylates PGP to form phosphatidylglycerol (PG). Last, cardiolipin synthase catalyzes the synthesis of cardiolipin by transferring a phosphatidyl group from a second CDP-diacylglycerol to PG. It requires a divalent metal cation cofactor. Newly synthesized cardiolipins undergo remodeling, a process carried out by the enzyme tafazzin. A mutated tafazzin gene disrupts this post-synthetic remodeling and causes Barth syndrome (BTHS), an X-linked human disease (PMID: 16973164). BTHS patients seem to lack acyl specificity and consequently, many potential cardiolipin species can exist (PMID: 16226238).

Proteins:
Phosphatidate cytidylyltransferase 2 (CDS2, O95674); Cardiolipin synthase (CRLS1, Q9UJA2); CDP-diacylglycerol--glycerol-3-phosphate 3-phosphatidyltransferase, mitochondrial (PGS1, Q32NB8); Glycerol-3-phosphate acyltransferase 1, mitochondrial (GPAM, Q9HCL2); Glycerol-3-phosphate dehydrogenase [NAD(+)], cytoplasmic (GPD1, P21695); Phosphatidylglycerophosphatase and protein-tyrosine phosphatase 1 (PTPMT1, Q8WUK0); 1-acyl-sn-glycerol-3-phosphate acyltransferase epsilon (AGPAT5, Q9NUQ2)

Metabolites:
CDP-DG(i-12:0/i-12:0); CDP-DG(i-22:0/18:2(9Z,11Z)); CL(i-12:0/i-12:0/i-22:0/18:2(9Z,11Z)); Coenzyme A; Cytidine monophosphate; Cytidine triphosphate; Dihydroxyacetone phosphate; Glycerol 3-phosphate; Hydrogen Ion; Isododecanoyl-CoA; LPA(i-12:0/0:0); NAD; NADH; PA(i-12:0/i-12:0); PG(i-12:0/i-12:0); PGP(i-12:0/i-12:0); Phosphate; Pyrophosphate; Water

Reactions:
1. NADH + Dihydroxyacetone phosphate + Hydrogen Ion => NAD + Glycerol 3-phosphate; catalysed by Glycerol-3-phosphate dehydrogenase [NAD(+)], cytoplasmic (GPD1)
2. Isododecanoyl-CoA + Glycerol 3-phosphate => Coenzyme A + LPA(i-12:0/0:0); catalysed by Glycerol-3-phosphate acyltransferase 1, mitochondrial (GPAM)
3. LPA(i-12:0/0:0) + Isododecanoyl-CoA => Coenzyme A + PA(i-12:0/i-12:0); catalysed by 1-acyl-sn-glycerol-3-phosphate acyltransferase epsilon (AGPAT5)
4. PA(i-12:0/i-12:0) + Cytidine triphosphate => Pyrophosphate + CDP-DG(i-12:0/i-12:0); catalysed by Phosphatidate cytidylyltransferase 2 (CDS2); EC 2.7.7.41
5. CDP-DG(i-12:0/i-12:0) + Glycerol 3-phosphate => Cytidine monophosphate + PGP(i-12:0/i-12:0); catalysed by CDP-diacylglycerol--glycerol-3-phosphate 3-phosphatidyltransferase, mitochondrial (PGS1); EC 2.7.8.5
6. Water + PGP(i-12:0/i-12:0) => PG(i-12:0/i-12:0) + Phosphate; catalysed by Phosphatidylglycerophosphatase and protein-tyrosine phosphatase 1 (PTPMT1)
7. PG(i-12:0/i-12:0) + CDP-DG(i-22:0/18:2(9Z,11Z)) => CL(i-12:0/i-12:0/i-22:0/18:2(9Z,11Z)) + Cytidine monophosphate; catalysed by Cardiolipin synthase (CRLS1)

Linked pathways:
Glycolysis via Dihydroxyacetone phosphate

References:
PMID 16678169, PMID 21173190, PMID 22409430, PMID 18238778, PMID 16460752, PMID 24549054, PMID 7772607, PMID 14702039, PMID 17974005